One subsystem of NP_bin_54_pep (JianfengLiu1/Biohydrogen_GEMs_iMeta), a genome-scale metabolic model of an organism or community that the file does not name: 11 reactions and 13 genes.
The model file names no subsystems; reactions are grouped by the subsystem or pathway that their identifiers have in BiGG, VMH, KEGG or MetaCyc, so a group may be only a fragment of its pathway.

1. Glucose 6-phosphate dehydrogenase, EC 1.1.1.363, 1.1.1.49
   D-Glucose 6-phosphate + NADP+ <=> 6-phospho-D-glucono-1,5-lactone + H+ + NADPH  (cytosol)
   Rhea 15841, 15842; KEGG R00835; MetaNetX MNXR99907

2. 6-phosphogluconolactonase, EC 3.1.1.31
   6-phospho-D-glucono-1,5-lactone + H2O => 6-Phospho-D-gluconate + H+  (cytosol)
   Genes: NP_bin_54_GM000367
   Rhea 12556, 12557; KEGG R02035; MetaNetX MNXR102539

3. 6-phosphogluconate dehydratase, EC 4.2.1.12
   6-Phospho-D-gluconate => 2-Dehydro-3-deoxy-D-gluconate 6-phosphate + H2O  (cytosol)
   Genes: NP_bin_54_GM000328 or NP_bin_54_GM001216
   Rhea 17277, 17278; KEGG R02036; MetaNetX MNXR97898

4. 2-dehydro-3-deoxy-phosphogluconate aldolase, EC 4.1.2.14, 4.1.2.55
   2-Dehydro-3-deoxy-D-gluconate 6-phosphate => Glyceraldehyde 3-phosphate + Pyruvate  (cytosol)
   Genes: NP_bin_54_GM000720 or NP_bin_54_GM001048
   Rhea 17089, 17090; KEGG R05605; MetaNetX MNXR97897

5. Transketolase, EC 2.2.1.1
   Alpha-D-Ribose 5-phosphate + D-Xylulose 5-phosphate <=> Glyceraldehyde 3-phosphate + Sedoheptulose 7-phosphate  (cytosol)
   Genes: NP_bin_54_GM000349 or NP_bin_54_GM000769 or NP_bin_54_GM000770
   MetaNetX MNXR104868

6. Transketolase, EC 2.2.1.1
   D-Erythrose 4-phosphate + D-Xylulose 5-phosphate <=> D-Fructose 6-phosphate + Glyceraldehyde 3-phosphate  (cytosol)
   Genes: NP_bin_54_GM000349 or NP_bin_54_GM000769 or NP_bin_54_GM000770
   Rhea 27626, 27627; KEGG R01830; MetaNetX MNXR104869

7. Phosphofructokinase (s7p), EC 2.7.1.11
   ATP + Sedoheptulose 7-phosphate => ADP + H+ + Sedoheptulose 1,7-bisphosphate  (cytosol)
   Genes: NP_bin_54_GM000818 or NP_bin_54_GM000973
   Rhea 31443, 31444; KEGG R01843; MetaNetX MNXR102510

8. Sedoheptulose 1,7-bisphosphate D-glyceraldehyde-3-phosphate-lyase, EC 4.1.2.13
   Sedoheptulose 1,7-bisphosphate <=> Dihydroxyacetone phosphate + D-Erythrose 4-phosphate  (cytosol)
   Genes: NP_bin_54_GM000083
   Rhea 30167, 30168; KEGG R01829; MetaNetX MNXR99461

9. Phosphogluconate dehydrogenase, EC 1.1.1.351, 1.1.1.44
   6-Phospho-D-gluconate + NADP+ => CO2 + NADPH + D-Ribulose 5-phosphate  (cytosol)
   Genes: NP_bin_54_GM000454
   Rhea 10116, 10117; KEGG R01528; MetaNetX MNXR100389

10. Ribulose 5-phosphate 3-epimerase, EC 5.1.3.1
   D-Ribulose 5-phosphate <=> D-Xylulose 5-phosphate  (cytosol)
   Rhea 13677, 13678; KEGG R01529; MetaNetX MNXR104083

11. Ribose-5-phosphate isomerase, EC 5.3.1.6
   Alpha-D-Ribose 5-phosphate <=> D-Ribulose 5-phosphate  (cytosol)
   Genes: NP_bin_54_GM000099
   MetaNetX MNXR104084

Genes: NP_bin_54_GM000720, NP_bin_54_GM001048, NP_bin_54_GM000328, NP_bin_54_GM001216, NP_bin_54_GM000083, NP_bin_54_GM000454, NP_bin_54_GM000818, NP_bin_54_GM000973, NP_bin_54_GM000367, NP_bin_54_GM000099, NP_bin_54_GM000349, NP_bin_54_GM000769, NP_bin_54_GM000770

Subsystem: Pentose phosphate pathway